One subsystem of Lactobacillus plantarum strain Nizo2264 (Tjmoutinho/Lactobacillus), a genome-scale metabolic model of Lactiplantibacillus plantarum: 7 reactions and 8 genes.
The model file names no subsystems; reactions are grouped by the subsystem or pathway that their identifiers have in BiGG, VMH, KEGG or MetaCyc, so a group may be only a fragment of its pathway.

reaction | equation | compartment | EC | gene rule | PMID
L-Tyrosine:2-oxoglutarate aminotransferase | 2-Oxoglutarate + L-Tyrosine <-> L-Glutamate + p-hydroxyphenylpyruvate | cytosol | 2.6.1.1, 2.6.1.5, 2.6.1.57 | (1590_._238_._peg_._1277 or 1590_._238_._peg_._1279 or 1590_._238_._peg_._2154 or 1590_._238_._peg_._2155 or 1590_._238_._peg_._2873 or 1590_._238_._peg_._39 or 1590_._238_._peg_._448) or 1590_._238_._peg_._2059 | -
all-trans-octaprenyl-diphosphate:4-hydroxybenzoate 3-octaprenyltransferase | 4-Hydroxybenzoate + Farnesylfarnesylgeraniol -> PPi + H+ + 3-Octaprenyl-4-hydroxybenzoate | cytosol | 2.5.1.-, 2.5.1.39 | - | -
3-octaprenyl-4-hydroxybenzoate carboxy-lyase | H+ + 3-Octaprenyl-4-hydroxybenzoate -> CO2 + 2-Octaprenylphenol | cytosol | 4.1.1.- | - | -
S-adenosyl-L-methionine:3-(all-trans-octaprenyl)benzene-1,2-diol 2-O-methyltransferase | S-Adenosyl-L-methionine + 2-Octaprenyl-6-hydroxyphenol -> S-Adenosyl-homocysteine + H+ + 2-Octaprenyl-6-methoxyphenol | cytosol | 2.1.1.222 | - | -
rxn03397_c | S-Adenosyl-L-methionine + 2-Octaprenyl-6-methoxy-1,4-benzoquinone -> S-Adenosyl-homocysteine + H+ + 2-Octaprenyl-3-methyl-6-methoxy-1,4-benzoquinone | cytosol | 2.1.1.201 | - | -
2-Octaprenyl-3-methyl-6-methoxy-1,4-benzoquinone ,NADPH2:oxygen oxidoreductase | NADPH + O2 + H+ + 2-Octaprenyl-3-methyl-6-methoxy-1,4-benzoquinone -> H2O + NADP + 2-Octaprenyl-3-methyl-5-hydroxy-6-methoxy-1,4-benzoquinone | cytosol | 1.14.13.- | - | -
3-demethylubiquinone-9 3-o-methyltransferase | S-Adenosyl-L-methionine + 2-Octaprenyl-3-methyl-5-hydroxy-6-methoxy-1,4-benzoquinone -> S-Adenosyl-homocysteine + H+ + Ubiquinone-8 | cytosol | 2.1.1.64 | - | -

Subsystem: Ubiquinone and other terpenoid-quinone biosynthesis